One subsystem of KBase model GCF_000724775.3, a genome-scale metabolic model of Lysinibacillus fusiformis: 3 reactions and 6 genes.
The model file names no subsystems; reactions are grouped by the subsystem or pathway that their identifiers have in BiGG, VMH, KEGG or MetaCyc, so a group may be only a fragment of its pathway.

- NAD + (R)-3-Hydroxybutanoate ⇌ NADH + H+ + Acetoacetate in the cytosol. (R)-3-Hydroxybutanoate:NAD+ oxidoreductase (EC 1.1.1.30), encoded by HR49_RS09735 and HR49_RS19630.
- Succinyl-CoA + Acetoacetate ⇌ Succinate + Acetoacetyl-CoA in the cytosol. succinyl-CoA:acetoacetate CoA-transferase (EC 2.8.3.5), encoded by HR49_RS22260 or HR49_RS22265.
- HMG-CoA ⇌ Acetyl-CoA + Acetoacetate in the cytosol. (S)-3-hydroxy-3-methylglutaryl-CoA acetoacetate-lyase (acetyl-CoA-forming) (EC 4.1.3.4), encoded by HR49_RS21550 and HR49_RS13485.

Genes: HR49_RS22260, HR49_RS22265, HR49_RS09735, HR49_RS19630, HR49_RS21550, HR49_RS13485

Subsystem: Synthesis and degradation of ketone bodies